# Cardiolipin Biosynthesis CL(13:0/14:0/i-16:0/i-19:0) (SMP0303789)

Organism: Mus musculus
Category: Metabolite Pathway / Metabolic

## Description
Cardiolipin (CL) is an important component of the inner mitochondrial membrane where it constitutes about 20% of the total lipid composition. It is essential for the optimal function of numerous enzymes that are involved in mitochondrial energy metabolism (Wikipedia). Cardiolipin biosynthesis occurs mainly in the mitochondria, but there also exists an alternative synthesis route for CDP-diacylglycerol that takes place in the endoplasmic reticulum. This second route may supplement this pathway. All membrane-localized enzymes are coloured dark green in the image. First, dihydroxyacetone phosphate (or glycerone phosphate) from glycolysis is used by the cytosolic enzyme glycerol-3-phosphate dehydrogenase [NAD(+)] to synthesize sn-glycerol 3-phosphate. Second, the mitochondrial outer membrane enzyme glycerol-3-phosphate acyltransferase esterifies an acyl-group to the sn-1 position of sn-glycerol 3-phosphate to form 1-acyl-sn-glycerol 3-phosphate (lysophosphatidic acid or LPA). Third, the enzyme 1-acyl-sn-glycerol-3-phosphate acyltransferase converts LPA into phosphatidic acid (PA or 1,2-diacyl-sn-glycerol 3-phosphate) by esterifying an acyl-group to the sn-2 position of the glycerol backbone. PA is then transferred to the inner mitochondrial membrane to continue cardiolipin synthesis. Fourth, magnesium-dependent phosphatidate cytidylyltransferase catalyzes the conversion of PA into CDP-diacylglycerol. Fifth, CDP-diacylglycerol--glycerol-3-phosphate 3-phosphatidyltransferase synthesizes phosphatidylglycerophosphate (PGP). Sixth, phosphatidylglycerophosphatase and protein-tyrosine phosphatase dephosphorylates PGP to form phosphatidylglycerol (PG). Last, cardiolipin synthase catalyzes the synthesis of cardiolipin by transferring a phosphatidyl group from a second CDP-diacylglycerol to PG. It requires a divalent metal cation cofactor.

## Proteins
Glycerol-3-phosphate dehydrogenase [NAD(+)], cytoplasmic (Gpd1, P13707); Glycerol-3-phosphate dehydrogenase [NAD(+)], cytoplasmic (Gpd1, Q5DTS5); 1-Acyl-sn-glycerol-3-phosphate acyltransferase epsilon (Agpat5, Q9D1E8); 1-acyl-sn-glycerol-3-phosphate acyltransferase epsilon (Agpat5, Q8CGN6); Phosphatidate cytidylyltransferase 2 (Cds2, Q99L43); Phosphatidate cytidylyltransferase 2 (Cds2, Q6NSU1); CDP-diacylglycerol--glycerol-3-phosphate 3-phosphatidyltransferase, mitochondrial (Pgs1, Q8BHF7); CDP-diacylglycerol--glycerol-3-phosphate 3-phosphatidyltransferase, mitochondrial (Pgs1, Q8R4R7); Phosphatidylglycerophosphatase and protein-tyrosine phosphatase 1 (Ptpmt1, Q66GT5); Phosphatidylglycerophosphatase and protein-tyrosine phosphatase 1 (Ptpmt1, Q9D622); Glycerol-3-phosphate acyltransferase; Cardiolipin synthase

## Genes in the diagram
Gpam, Crls1

## Metabolites
CDP-DG(i-16:0/i-19:0); Coenzyme A; Cytidine monophosphate; Cytidine triphosphate; Dihydroxyacetone phosphate; Glycerol 3-phosphate; Hydrogen Ion; NAD; NADH; PG(16:0/16:0); Phosphate; Pyrophosphate; Tetradecanoyl-CoA ; Tridecanoyl-CoA; Water

## Reactions among these elements
1. Dihydroxyacetone phosphate + NADH => Glycerol 3-phosphate + NAD; catalysed by Glycerol-3-phosphate dehydrogenase [NAD(+)], cytoplasmic (Gpd1)

## References
PMID 3027100, PMID 3755721, PMID 3015943, PMID 1721057, PMID 16682971, PMID 16141072